Glycine and Serine Metabolism in an organism or community that the file does not name
Subsystem of SRR9219863.asm1 (Gibbons-Lab/2021_microbiome_course_data), a genome-scale metabolic model of an organism or community that the file does not name. It holds 17 reactions and 34 genes.
The model file names no subsystems; reactions are grouped by the subsystem or pathway that their identifiers have in BiGG, VMH, KEGG or MetaCyc, so a group may be only a fragment of its pathway.

1. 4-hydroxy-L-threonine aldolase (4HTHRA)
   4-Hydroxy-L-threonine ⇌ Glycolaldehyde + Glycine  (cytosol)
   Genes: k141_545_61

2. Glycine hydroxymethyltransferase, reversible (GHMT2r), EC 2.1.2.1
   L-Serine + 5,6,7,8-Tetrahydrofolate ⇌ Glycine + H2O + 5,10-Methylenetetrahydrofolate  (cytosol)
   Genes: k141_1216_10 or k141_464_2 or k141_499_90
   Rhea 15481, 15482; KEGG R00945; MetaNetX MNXR100142

3. Glycine C-acetyltransferase (GLYAT), EC 2.3.1.29, 2.3.1.37
   Acetyl-CoA + Glycine ⇌ L-2-Amino-3-oxobutanoate + CoA  (cytosol)
   Genes: k141_956_53
   Rhea 20736, 20737; KEGG R00371; MetaNetX MNXR100313

4. (S)-alpha-hydroxyglutarate dehydrogenase (AHGDx), EC 1.1.1.272, 1.1.1.399
   (S)-2-Hydroxyglutarate + NAD+ ⇌ 2-Oxoglutarate + H+ + NADH  (cytosol)
   Genes: k141_949_75
   MetaNetX MNXR95630

5. D-serine dehydrogenase (DSERDHr)
   NADP+ + D-Serine ⇌ 2-Aminomalonate semialdehyde + H+ + NADPH  (cytosol)
   Genes: k141_677_141
   Rhea 30107, 30108; MetaNetX MNXR97797

6. L-serine dehydrogenase (LSERDHr), EC 1.1.1.276
   NADP+ + L-Serine ⇌ 2-Aminomalonate semialdehyde + H+ + NADPH  (cytosol)
   Genes: k141_677_141
   Rhea 21596, 21597; KEGG R06126; MetaNetX MNXR101242

7. Glycerate kinase (GLYCK2), EC 2.7.1.165, 2.7.1.31
   ATP + (R)-Glycerate → D-Glycerate 2-phosphate + ADP + H+  (cytosol)
   Genes: k141_1079_155 or k141_212_120 or k141_975_9
   Rhea 27377, 27378; KEGG R08572; MetaNetX MNXR100329

8. Homoserine dehydrogenase  NADH   irreversible (HSDxi), EC 1.1.1.3
   L-Aspartate 4-semialdehyde + H+ + NADH → L-Homoserine + NAD+  (cytosol)
   Genes: k141_103_8
   Rhea 15757, 15758; KEGG R01773; MetaNetX MNXR100735

9. Phosphoglycerate dehydrogenase (PGCD), EC 1.1.1.95
   3-Phospho-D-glycerate + NAD+ → 3-Phosphohydroxypyruvate + H+ + NADH  (cytosol)
   Genes: k141_674_2 or k141_949_75 or (k141_674_2 and k141_949_75)
   Rhea 12641, 12642; KEGG R01513; MetaNetX MNXR102527

10. Phosphoserine transaminase (PSERT), EC 2.6.1.52
   3-Phosphohydroxypyruvate + L-Glutamate → 2-Oxoglutarate + O-Phospho-L-serine  (cytosol)
   Genes: k141_545_27
   Rhea 14329, 14330; KEGG R04173; MetaNetX MNXR103225

11. Phosphoserine phosphatase (L-serine) (PSP_L), EC 3.1.3.3
   H2O + O-Phospho-L-serine → Phosphate + L-Serine  (cytosol)
   Genes: k141_12_3 or k141_204_154 or k141_434_56
   Rhea 21208, 21209; KEGG R00582; MetaNetX MNXR103260

12. L-serine deaminase (SERD_L), EC 4.3.1.15, 4.3.1.17, 4.3.1.19
   L-Serine → Ammonium + Pyruvate  (cytosol)
   Genes: k141_1079_145 or k141_1079_150 or k141_1227_86 or k141_212_140 or k141_684_51 or k141_716_8 or k141_75_1 or (k141_1227_86 and k141_212_140) or (k141_234_3 and k141_234_4)
   Rhea 19169, 19170; KEGG R00220, R00223; MetaNetX MNXR104339

13. Phospho-L-serine phosphatase (periplasmic) (PSP_Lpp), EC 3.1.3.3
   H2O + O-Phospho-L-serine → Phosphate + L-Serine  (periplasm)
   Genes: k141_1225_11 or k141_887_82
   Rhea 21208, 21209; KEGG R00582; MetaNetX MNXR103260

14. Sarcosine oxidase (SARCOX), EC 1.5.3.1
   H2O + O2 + Sarcosine → Formaldehyde + Glycine + Hydrogen peroxide  (cytosol)
   Genes: k141_1155_53 or k141_499_93 or k141_682_2
   Rhea 13313, 13314; KEGG R00610; MetaNetX MNXR104272

15. D-serine deaminase (SERD_D), EC 4.3.1.18
   D-Serine → Ammonium + Pyruvate  (cytosol)
   Genes: k141_1227_86 or k141_745_99
   Rhea 13977, 13978; KEGG R00221; MetaNetX MNXR104338

16. S-2-hydroxyglutarate oxidase (SHGO)
   (S)-2-Hydroxyglutarate + O2 → 2-Oxoglutarate + Hydrogen peroxide  (cytosol)
   Genes: k141_212_7

17. L-threonine dehydrogenase (THRD), EC 1.1.1.103
   NAD+ + L-Threonine → L-2-Amino-3-oxobutanoate + H+ + NADH  (cytosol)
   Genes: k141_1182_4 or k141_956_54
   Rhea 13161, 13162; KEGG R01465; MetaNetX MNXR103402

Genes: k141_545_61, k141_949_75, k141_677_141, k141_1216_10, k141_464_2, k141_499_90, k141_956_53, k141_1079_155, k141_212_120, k141_975_9, k141_103_8, k141_674_2, k141_545_27, k141_12_3, k141_204_154, k141_434_56, k141_1225_11, k141_887_82, k141_1155_53, k141_499_93, k141_682_2, k141_1227_86, k141_745_99, k141_1079_145, k141_1079_150, k141_212_140, k141_684_51, k141_716_8, k141_75_1, k141_234_3, k141_234_4, k141_212_7, k141_1182_4, k141_956_54